# Sulfur metabolism - Erythrobacter sp. SDW2
KEGG pathway erys00920
Organism: Erythrobacter sp. SDW2 (Prokaryotes > Bacteria > Alphaproteobacteria > Erythrobacter)
Derived from the reference map by orthology, which does not show that the pathway is active here.
Only part of this genome's gene assignments is listed here.
Class: Metabolism > Energy metabolism

Sulfur is an essential element for life and the metabolism of organic sulfur compounds plays an important role in the global sulfur cycle. Sulfur occurs in various oxidation states ranging from +6 in sulfate to -2 in sulfide (H2S). Sulfate reduction can occur in both an energy consuming assimilatory pathway and an energy producing dissimilatory pathway. The assimilatory pathway, which is found in a wide range of organisms, produces reduced sulfur compounds for the biosynthesis of S-containing amino acids and does not lead to direct excretion of sulfide. In the dissimilatory pathway, which is restricted to obligatory anaerobic bacterial and archaeal lineages, sulfate (or sulfur) is the terminal electron acceptor of the respiratory chain producing large quantities of inorganic sulfide. Both pathways start from the activation of sulfate by reaction with ATP to form adenylyl sulfate (APS). In the assimilatory pathway APS is converted to 3'-phosphoadenylyl sulfate (PAPS) and then reduced to sulfite, and sulfite is further reduced to sulfide by the assimilatory sulfite reductase. In the dissimilatory pathway APS is directly reduced to sulfite, and sulfite is further reduced to sulfide by the dissimilatory sulfite reductase. The capacity for oxidation of sulfur is quite widespread among bacteria and archaea, comprising phototrophs and chemolithoautotrophs. The SOX (sulfur-oxidation) system is a well-known sulfur oxidation pathway and is found in both photosynthetic and non-photosynthetic sulfur-oxidizing bacteria. Green sulfur bacteria and purple sulfur bacteria carry out anoxygenic photosynthesis with reduced sulfur compounds such as sulfide and elemental sulfur, as well as thiosulfate (in some species with the SOX system), as the electron donor for photoautotrophic growth. In some chemolithoautotrophic sulfur oxidizers (such as Thiobacillus denitrificans), it has been suggested that dissimilatory sulfur reduction enzymes operate in the reverse direction, forming a sulfur oxidation pathway from sulfite to APS and then to sulfate.

Cysteine biosynthesis, serine => cysteine (module M00021, complete in this genome):
1) L-Serine => O-Acetyl-L-serine. L-Serine + Acetyl-CoA <=> O-Acetyl-L-serine + CoA (R00586, EC 2.3.1.30). Catalysed by serine O-acetyltransferase: LY632_05950.
2) O-Acetyl-L-serine + Hydrogen sulfide => L-Cysteine. O-Acetyl-L-serine + Hydrogen sulfide <=> L-Cysteine + Acetate (R00897, EC 2.5.1.47). Catalysed by cysteine synthase: cysK (LY632_08840).

Further reactions:
* Sulfate <=> Adenylyl sulfate. ATP + Sulfate <=> Diphosphate + Adenylyl sulfate (R00529, EC 2.7.7.4). Catalysed by bifunctional enzyme CysN/CysC: cysN (LY632_03270); sulfate adenylyltransferase subunit 2: cysD (LY632_03275).
* Adenylyl sulfate => 3'-Phosphoadenylyl sulfate. ATP + Adenylyl sulfate <=> ADP + 3'-Phosphoadenylyl sulfate (R00509, EC 2.7.1.25). Catalysed by bifunctional enzyme CysN/CysC: cysN.
* 3-(Methylthio)propanoyl-CoA => 3-(Methylthio)acryloyl-CoA. 3-(Methylthio)propanoyl-CoA + Acceptor <=> 3-(Methylthio)acryloyl-CoA + Reduced acceptor (R11130, EC 1.3.99.41). Catalysed by 3-(methylsulfanyl)propanoyl-CoA dehydrogenase: LY632_08850.
* 3'-Phosphoadenylyl sulfate => Adenylyl sulfate. 3'-Phosphoadenylyl sulfate + H2O <=> Adenylyl sulfate + Orthophosphate (R00508, EC 3.1.3.7). Catalysed by 3'(2'), 5'-bisphosphate nucleotidase: LY632_03265.
* O-Succinyl-L-homoserine + Hydrogen sulfide => Succinate + L-Homocysteine. O-Succinyl-L-homoserine + Hydrogen sulfide <=> L-Homocysteine + Succinate (R01288, EC 2.5.1.-). Catalysed by O-succinylhomoserine sulfhydrylase: LY632_06510.

Modules complete in this genome:
* Cysteine biosynthesis, serine => cysteine (M00021)
